One subsystem of SRR9205708.asm1 (Gibbons-Lab/2021_microbiome_course_data), a genome-scale metabolic model of an organism or community that the file does not name: 3 reactions and 3 genes.
The model file names no subsystems; reactions are grouped by the subsystem or pathway that their identifiers have in BiGG, VMH, KEGG or MetaCyc, so a group may be only a fragment of its pathway.

1. Myo Inositol 1 phosphate synthase, EC 5.5.1.4
   D-Glucose 6-phosphate → 1D-myo-Inositol 1-phosphate  (cytosol)
   Genes: k141_42_23
   MetaNetX MNXR101571

2. 1D-myo-inositol-3-phosphate lyase (isomerizing), EC 5.5.1.4
   D-Glucose 6-phosphate ⇌ 1D-myo-Inositol 3-phosphate  (cytosol)
   Genes: k141_42_23
   Rhea 10716, 10717; KEGG R07324; MetaNetX MNXR101575

3. 1D-myo-Inositol 3-phosphate phosphohydrolase, EC 3.1.3.25
   H2O + 1D-myo-Inositol 3-phosphate → Myo-Inositol + Phosphate  (cytosol)
   Genes: k141_34_67 or k141_43_22
   Rhea 30739, 30740; KEGG R01187; MetaNetX MNXR101574

Genes: k141_42_23, k141_34_67, k141_43_22

Subsystem: Inositol phosphate metabolism